230658.4 (emmamglass/ProbioticsAndWomensHealth): Arginine and proline metabolism
Organism: Paraeggerthella hongkongensis
25 reactions and 36 genes.
The model file names no subsystems; reactions are grouped by the subsystem or pathway that their identifiers have in BiGG, VMH, KEGG or MetaCyc, so a group may be only a fragment of its pathway.
The model names genes by KEGG entries, such as gpa:GPA_08070. These are probably homologs, not this organism's own genes.

- N4-Acetylaminobutanal + H2O + NAD <-> 4-Acetamidobutanoate + NADH + 2 H+ in the cytosol. N4-Acetylaminobutanal:NAD+ oxidoreductase (EC 1.2.1.3), encoded by gpa:GPA_08070 or gpa:GPA_02080.
- 4-Aminobutanal + H2O + NADP <-> GABA + NADPH + 2 H+ in the cytosol. 4-Aminobutyraldehyde:NAD+ oxidoreductase (EC 1.2.1.3), encoded by gpa:GPA_08070 or gpa:GPA_02080.
- H2O + NAD + 4-Aminobutanal <-> NADH + 2 H+ + GABA in the cytosol. 1-pyrroline dehydrogenase (EC 1.2.1.-, 1.2.1.19, 1.2.1.3), encoded by gpa:GPA_08070 or gpa:GPA_02080.
- L-Arginine + GABA <-> 4-Guanidinobutanoate + Ornithine in the cytosol. L-Arginine:4-Aminobutanoate Amidinotransferase (EC 2.1.4.1), encoded by eyy:EGYY_01720 or ele:Elen_0143.
- Ornithine + Carbamoylphosphate -> Citrulline + Phosphate + H+ in the cytosol. Carbamoyl-phosphate:L-ornithine carbamoyltransferase (EC 2.1.3.3), encoded by ele:Elen_2708 or gst:HW35_14155 or cure:CUREO_1295 or mwo:MWSIV6_1824 or aft:BBF96_00445 or eyy:EGYY_18960.
- N-Acetylornithine + L-Glutamate <-> N-Acetyl-L-glutamate + Ornithine in the cytosol. 2-N-acetyl-L-ornithine:L-glutamate N-acetyltransferase (EC 2.3.1.35), encoded by ele:Elen_2343.
- ATP + N-Acetyl-L-glutamate <-> ADP + n-acetylglutamyl-phosphate in the cytosol. ACETYLGLUTKIN-RXN (EC 2.7.2.8), encoded by ele:Elen_2342.
- n-acetylglutamyl-phosphate + NADPH + H+ <-> 2-Acetamido-5-oxopentanoate + NADP + Phosphate in the cytosol. N-Acetyl-G-Glutamyl-Phosphate Reductase, Irreversible, Mitochondrial (EC 1.2.1.38), encoded by ele:Elen_2344.
- 2-Oxoglutarate + N-Acetylornithine <-> L-Glutamate + 2-Acetamido-5-oxopentanoate in the cytosol. 2-N-acetyl-L-ornithine:2-oxoglutarate 5-aminotransferase (EC 2.6.1.11), encoded by ele:Elen_2341.
- ATP + L-Glutamate <-> L-Glutamyl 5-phosphate + ADP in the cytosol. ATP-L-glutamate 5-phosphotransferase (EC 2.7.2.11), encoded by gpa:GPA_00590.
- NADPH + H+ + L-Glutamyl 5-phosphate -> L-Glutamate5-semialdehyde + NADP + Phosphate in the cytosol. Glutamate-5-Semialdehyde Dehydrogenase, Glyoxysome (EC 1.2.1.41), encoded by ele:Elen_2009.
- (2S,4R)-2-amino-4-hydroxypentanedioate + 2-Oxoglutarate <-> (2R)-2-hydroxy-4-oxopentanedioate + L-Glutamate in the cytosol. L-erythro-4-Hydroxyglutamate:2-oxoglutarate aminotransferase (EC 2.6.1.1, 2.6.1.23), encoded by eyy:EGYY_02660.
- Acetyl-CoA + L-Glutamate -> CoA + H+ + N-Acetyl-L-glutamate in the cytosol. Amino-Acid N-Acetyltransferase (EC 2.3.1.1), encoded by ele:Elen_2343.
- 4-Guanidinobutanamide + H2O -> 4-Guanidinobutanoate + NH3 in the cytosol. 4-Guanidinobutanamide amidohydrolase (EC 3.5.1.4), encoded by lagg:B0E33_10030 or ele:Elen_2995 or sub:SUB1353 or fbt:D770_25305 or ele:Elen_2928.
- Agmatine + H2O -> N-Carbamoylputrescine + NH3 in the cytosol. AGMATINE-DEIMINASE-RXN (EC 3.5.3.12), encoded by ele:Elen_2192 or eyy:EGYY_08460.
- L-Proline + NADP <-> 1-Pyrroline-5-carboxylate + NADPH + 2 H+ in the cytosol. 1-pyrroline-5-carboxylate reductase (EC 1.5.1.2), encoded by cbac:JI75_06255 or tphg:FUT81_06700.
- NAD + L-Proline <-> NADH + 2 H+ + 1-Pyrroline-5-carboxylate in the cytosol. 1-pyrroline-5-carboxylate reductase (EC 1.5.1.2), encoded by cbac:JI75_06255 or tphg:FUT81_06700.
- trans-4-Hydroxy-L-proline + NAD <-> 3-Hydroxy-L-1-pyrroline-5-carboxylate + NADH + 2 H+ in the cytosol. HPROa (EC 1.5.1.2), encoded by cbac:JI75_06255 or tphg:FUT81_06700.
- NADP + trans-4-Hydroxy-L-proline <-> NADPH + 2 H+ + 3-Hydroxy-L-1-pyrroline-5-carboxylate in the cytosol. L-hydroxyproline dehydrogenase (NADP) (EC 1.5.1.2), encoded by cbac:JI75_06255 or tphg:FUT81_06700.
- L-Proline -> D-Proline in the cytosol. Proline Racemase (EC 5.1.1.4), encoded by apra:G3A50_21160.
- ATP + Urea + H2CO3 <-> ADP + Phosphate + H+ + Allophanate in the cytosol. Urea:carbon-dioxide ligase (ADP-forming) (EC 6.3.4.6), encoded by hadh:FRZ61_06650.
- Allophanate + H2O + 3 H+ -> 2 CO2 + 2 NH3 in the cytosol. Urea-1-carboxylate amidohydrolase (EC 3.5.1.54), encoded by rsp:RSP_3449.
- N-Methylhydantoin + 2 H2O + ATP -> N-Carbamoylsarcosine + ADP + Phosphate + 2 H+ in the cytosol. N-Methylimidazolidine-2,4-dione amidohydrolase (ATP-hydrolysing) (EC 3.5.2.14), encoded by dwd:DSCW_20660 or noa:BKM31_08535.
- H2O + L-Arginine -> NH3 + Citrulline in the cytosol. ARGININE-DEIMINASE-RXN (EC 3.5.3.6), encoded by ele:Elen_1949 or ele:Elen_0153 or amic:Ami3637_09000 or pht:BLM14_25645.
- Creatinine + H2O <-> Creatine in the cytosol. Creatinine amidohydrolase (EC 3.5.2.10), encoded by cbac:JI75_00585.

Genes: gpa:GPA_08070, gpa:GPA_02080, gpa:GPA_00590, lagg:B0E33_10030, ele:Elen_2995, sub:SUB1353, fbt:D770_25305, ele:Elen_2928, ele:Elen_2708, gst:HW35_14155, cure:CUREO_1295, mwo:MWSIV6_1824, aft:BBF96_00445, eyy:EGYY_18960, ele:Elen_2192, eyy:EGYY_08460, eyy:EGYY_01720, ele:Elen_0143, ele:Elen_2009, cbac:JI75_06255, tphg:FUT81_06700, apra:G3A50_21160, rsp:RSP_3449, eyy:EGYY_02660, hadh:FRZ61_06650, dwd:DSCW_20660, noa:BKM31_08535, ele:Elen_1949, ele:Elen_0153, amic:Ami3637_09000, pht:BLM14_25645, ele:Elen_2343, ele:Elen_2344, ele:Elen_2342, cbac:JI75_00585, ele:Elen_2341